One subsystem of Fischerella-sp-NIES-3754 (paromita98/RECONSTRUCTION-OF-GENOME-SCALE-METABOLIC-MODEL), a genome-scale metabolic model of an organism or community that the file does not name: 5 reactions and 1 gene.

1. 6-Phospho-D-gluconate hydro-lyase(2-dehydro-3-deoxy-6-phospho-D-gluconate-forming), EC 4.2.1.12
   6-Phospho-D-gluconate -> H2O + 2-Keto-3-deoxy-6-phosphogluconate  (cytosol)
   Genes: NZ_AP017305_1_7929_6259
   KEGG R02036; MetaNetX MNXR97898

2. 2-dehydro-3-deoxy-D-gluconate-6-phosphate D-glyceraldehyde-3-phosphate-lyase, EC 4.1.2.55, 4.1.2.14
   2-Keto-3-deoxy-6-phosphogluconate <-> Pyruvate + Glyceraldehyde3-phosphate  (cytosol)
   KEGG R05605; MetaNetX MNXR97897

3. 2-dehydro-3-deoxy-D-galactonate-6-phosphate D-glyceraldehyde-3-phosphate-lyase (pyruvate-forming), EC 4.1.2.55, 4.1.2.14
   2-Dehydro-3-deoxy-D-galactonate 6-phosphate <-> Pyruvate + Glyceraldehyde3-phosphate  (cytosol)
   KEGG R01064; MetaNetX MNXR97220

4. D-4-Hydroxy-2-oxoglutarate glyoxylate-lyase, EC 4.1.2.55, 4.1.2.14
   (2R)-2-hydroxy-4-oxopentanedioate <-> Pyruvate + Glyoxalate  (cytosol)

5. 6-Phospho-D-gluconate hydro-lyase(2-dehydro-3-deoxy-6-phospho-D-gluconate-forming), EC 4.2.1.12
   6-Phospho-D-gluconate -> H2O + 2-Dehydro-3-deoxy-D-galactonate 6-phosphate  (cytosol)
   Genes: NZ_AP017305_1_7929_6259

Subsystem: Entner-Doudoroff shunt